Phosphatidylethanolamine Biosynthesis PE(22:0/18:4(6Z,9Z,12Z,15Z)) (SMP0167028, PW168697)

Organism: Rattus norvegicus
Category: Metabolite Pathway / Metabolic
Propagated by homology from SMP0015646

Description:
Phosphatidylethanolamines (PE) are a class of phospholipids that incorporate a phosphoric acid headgroup into a diacylglycerol backbone. They are the second most abundant phospholipid in eukaryotic cell membranes, and contrary to phosphatidylcholine, it is concentrated with phosphatidylserine in the cell membrane's inner leaflet. In Homo sapiens, there exist two phosphatidylethanolamine biosynthesis pathways. In the visualization, all enzymes that are dark green in colour are membrane-localized. The first pathway synthesizes phosphatidylethanolamine from ethanolamine via the Kennedy pathway. First, the cytosol-localized enzyme choline/ethanolamine kinase catalyzes the conversion of choline into phosphocholine. Second, choline-phosphate cytidylyltransferase, localized to the endoplasmic reticulum membrane, catalyzes the conversion of phosphocholine to CDP-choline. Last, choline/ethanolaminephosphotransferase catalyzes phosphatidylcholine biosynthesis from CDP-choline. It requires either magnesium or manganese ions as cofactors. Phosphatidylethanolamine is also synthesized from phosphatidylserine at the mitochondrial inner membrane by phosphatidylserine decarboxylase. Phosphatidylserine, itself, is synthesized using a base-exchange reaction with phosphatidylcholine. This reaction is catalyzed by phosphatidylserine synthase which is located in the endoplasmic reticulum membrane.

Reactions among these elements:
1. Ethanolamine + Adenosine triphosphate => O-Phosphoethanolamine + Adenosine diphosphate + Hydrogen Ion; catalysed by Choline/ethanolamine kinase (Chka)
2. CDP-ethanolamine + DG(22:0/18:4(6Z,9Z,12Z,15Z)/0:0) => Cytidine monophosphate + PE(22:0/18:4(6Z,9Z,12Z,15Z)); catalysed by Choline/ethanolaminephosphotransferase
3. PC(22:0/18:4(6Z,9Z,12Z,15Z)) + L-Serine => Choline + PS(22:0/18:4(6Z,9Z,12Z,15Z)); catalysed by Phosphatidylserine synthase
4. PS(22:0/18:4(6Z,9Z,12Z,15Z)) => PE(22:0/18:4(6Z,9Z,12Z,15Z)) + Carbon dioxide; catalysed by Phosphatidylserine decarboxylase

Proteins:
Choline/ethanolamine kinase; Choline-phosphate cytidylyltransferase B; PhosphatidylSerine SYnthase; Choline/EthanolaminePhosphoTransferase

Genes in the diagram:
Etnk2, Pcyt1b, Ptdss1, Pisd, Selenoi

Metabolites:
Adenosine diphosphate; Adenosine triphosphate; Carbon dioxide; CDP-ethanolamine; Choline; Cytidine monophosphate; Cytidine triphosphate; DG(22:0/18:4(6Z,9Z,12Z,15Z)/0:0); Ethanolamine; Hydrogen Ion; L-Serine; O-Phosphoethanolamine; PC(22:0/18:4(6Z,9Z,12Z,15Z)); PE(22:0/18:4(6Z,9Z,12Z,15Z)); Phosphatidylcholine; PS(22:0/18:4(6Z,9Z,12Z,15Z)); Pyrophosphate

References:
PMID 15057822, PMID 15632090, PMID 22673903